Oxidative Phosphorylation in an organism or community that the file does not name
Subsystem of iCHO3K_cho_generic_unblocked (LewisLabUCSD/iCHO3K), a genome-scale metabolic model of an organism or community that the file does not name. It holds 9 reactions and 129 genes.
The model file names no subsystems; reactions are grouped by the subsystem or pathway that their identifiers have in BiGG, VMH, KEGG or MetaCyc, so a group may be only a fragment of its pathway.

1. ATP synthase (four protons for one ATP) (ATPS4m), EC 3.6.3.14
   adp c10h12n5o10p2 [mitochondrion] + 4 H+ [mitochondrial intermembrane space] + phosphate [mitochondrion] => atp c10h12n5o13p3 [mitochondrion] + h2o [mitochondrion] + 3 H+ [mitochondrion]
   Genes: 100770431 and 100763024 and 100760824 and 100766108 and (103162776 or 100762406) and 3979188 and 100774535 and (100772366 or 100771114 or 100752739 or 100754380) and 100771541 and 100766302 and 103160361 and (100757815 or 100769978) and 100756936 and 3979187 and 100770122 and 100754752

2. Complex II reaction for respiratory chain (FADH2ETC)
   FADH2 + ubiquinone-10 => FAD + ubiquinol-10  (mitochondrion)
   Genes: 100763190 or (100753078 and 100758144)

3. NADH dehydrogenase, mitochondrial (NADH2_u10m)
   5 H+ [mitochondrion] + NADH [mitochondrion] + ubiquinone-10 [mitochondrion] => 4 H+ [mitochondrial intermembrane space] + NAD+ [mitochondrion] + ubiquinol-10 [mitochondrion]
   Genes: 100773563 and 100761333 and 100689361 and 100762893 and 100767451 and 100689328 and 100762129 and 100766880 and 100757306 and 100754681 and 100772543 and 100754222 and 100760870 and 100773999 and 103160345 and 100766693 and 100774095 and 103162917 and 100761076 and 100770445 and 100765445 and 100768067 and 100757431 and 100768936 and 100755007 and 100770644 and 100770742 and 100756458 and 100757242 and 100752642 and 100750797 and 100757916 and 100754039 and 100764988 and 100755890 and 100757245 and 100754444 and 100766442 and 100755602 and 100764109 and 100770579 and 100768089 and 100751523 and 100759795 and 100775032 and 3979183 and 3979184 and 3979190 and 3979178 and 3979179 and 3979180 and 3979181 and 100765100 and 100759795 and 100754223 and 100770445 and 100755520

4. inorganic diphosphatase (PPAm), EC 3.6.1.1
   h2o + diphosphate => H+ + 2 phosphate  (mitochondrion)
   Genes: 100756805

5. Sn-Glycerol-3-Phosphate: (Acceptor) 2-Oxidoreductase (r0205)
   glycerol 3-phosphate [cytosol] + ubiquinone-10 [mitochondrion] => dihydroxyacetone phosphate [cytosol] + ubiquinol-10 [mitochondrion]
   Genes: 100766128

6. thioredoxin reductase (NADPH) (TRDR), EC 1.6.4.5, 1.8.1.9
   H+ + NADPH + oxidized thioredoxin => NADP+ + reduced thioredoxin  (cytosol)
   Genes: 100771594 or 100770105

7. cytochrome c oxidase, mitochondrial Complex IV (CYOOm2), EC 1.9.3.1
   4 ferrocytochrome c [mitochondrion] + 8 H+ [mitochondrion] + o2 [mitochondrion] => 4 ferricytochrome c [mitochondrion] + 2 h2o [mitochondrion] + 4 H+ [mitochondrial intermembrane space]
   Genes: 3979185 and 3979186 and 3979189 and 100770670 and 100757022 and 100765757 and 100768321 and 100764001 and 100757101 and (100766809 or 100768457) and 113837268 and 103161269 and (100756540 or 100767351) and (100764866 or 100772782) and 103158861 and (100756118 or 100759281) and 100755207 and 100767292 and 100764018 and 100762701 and 100761465 and 100759549 and 100766959 and 100761903 and 100756398 and 100763079 and 100772471 and 100751499 and 100758725 and 100758878 and 100768660 and 100769017

8. ubiquinol-10 cytochrome c reductase, Complex III (CYOR_u10m)
   2 ferricytochrome c [mitochondrion] + 2 H+ [mitochondrion] + ubiquinol-10 [mitochondrion] => 2 ferrocytochrome c [mitochondrion] + 4 H+ [mitochondrial intermembrane space] + ubiquinone-10 [mitochondrion]
   Genes: (100766805 and 100771461 and 3979182 and 100774773 and 100768142 and 100750822 and 100759002 and 100766032 and 100763175 and 100762374) or (100766805 and 100771461 and 3979182 and 100774773 and 100768142 and 100750822 and 100766032 and 100759002 and 100763175 and 100762374)

9. cytochrome c oxidase, mitochondrial Complex IV (CYOOm3)
   4 ferrocytochrome c [mitochondrion] + 7.92 H+ [mitochondrion] + o2 [mitochondrion] => 4 ferricytochrome c [mitochondrion] + 1.96 h2o [mitochondrion] + 4 H+ [mitochondrial intermembrane space] + 0.02 superoxide anion [mitochondrion]
   Genes: 3979185 and 3979186 and 3979189 and 100770670 and 100757022 and 100765757 and 100768321 and 100764001 and 100757101 and (100766809 or 100768457) and 113837268 and 103161269 and (100756540 or 100767351) and (100764866 or 100772782) and 103158861 and (100756118 or 100759281) and 100755207 and 100767292 and 100764018 and 100762701 and 100761465 and 100759549 and 100766959 and 100761903 and 100756398 and 100763079 and 100772471 and 100751499 and 100758725 and 100758878 and 100768660 and 100769017

Genes: 100770431, 100763024, 100760824, 100766108, 103162776, 100762406, 3979188, 100774535, 100772366, 100771114, 100752739, 100754380, 100771541, 100766302, 103160361, 100757815, 100769978, 100756936, 3979187, 100770122, 100754752, 3979185, 3979186, 3979189, 100770670, 100757022, 100765757, 100768321, 100764001, 100757101, 100766809, 100768457, 113837268, 103161269, 100756540, 100767351, 100764866, 100772782, 103158861, 100756118, 100759281, 100755207, 100767292, 100764018, 100762701, 100761465, 100759549, 100766959, 100761903, 100756398, 100763079, 100772471, 100751499, 100758725, 100758878, 100768660, 100769017, 100766805, 100771461, 3979182, 100774773, 100768142, 100750822, 100759002, 100766032, 100763175, 100762374, 100763190, 100753078, 100758144, 100773563, 100761333, 100689361, 100762893, 100767451, 100689328, 100762129, 100766880, 100757306, 100754681, 100772543, 100754222, 100760870, 100773999, 103160345, 100766693, 100774095, 103162917, 100761076, 100770445, 100765445, 100768067, 100757431, 100768936, 100755007, 100770644, 100770742, 100756458, 100757242, 100752642, 100750797, 100757916, 100754039, 100764988, 100755890, 100757245, 100754444, 100766442, 100755602, 100764109, 100770579, 100768089, 100751523, 100759795, 100775032, 3979183, 3979184, 3979190, 3979178, 3979179, 3979180, 3979181, 100765100, 100754223, 100755520, 100756805, 100766128, 100771594, 100770105